Anthocyanin biosynthesis in Ligilactobacillus pobuzihii E100301 = KCTC 13174
Subsystem of Lactobacillus pobuzihii E100301 = KCTC 13174 (Tjmoutinho/Lactobacillus), a genome-scale metabolic model of Ligilactobacillus pobuzihii E100301 = KCTC 13174. It holds 6 reactions and 1 gene.
The model file names no subsystems; reactions are grouped by the subsystem or pathway that their identifiers have in BiGG, VMH, KEGG or MetaCyc, so a group may be only a fragment of its pathway.

1. hydroxycinnamoyl-CoA:anthocyanidin 3,5-diglucoside 5-O-glucoside-6'''-O-hydroxycinnamoyltransferase, EC 2.3.1.153
   4-Coumaroyl-CoA + Pelargonin <=> CoA + Pelargonidin 3-O-beta-D-glucoside 5-O-(6-coumaroyl-beta-D-glucoside)  (cytosol)
   Genes: 1242253_._4_._peg_._705

2. hydroxycinnamoyl-CoA:anthocyanidin 3,5-diglucoside 5-O-glucoside-6'''-O-hydroxycinnamoyltransferase, EC 2.3.1.153
   Caffeoyl-CoA + Cyanin <=> CoA + Cyanidin 3-glucoside 5-caffeoylglucoside  (cytosol)
   Genes: 1242253_._4_._peg_._705

3. hydroxycinnamoyl-CoA:anthocyanidin 3,5-diglucoside 5-O-glucoside-6'''-O-hydroxycinnamoyltransferase, EC 2.3.1.153
   Caffeoyl-CoA + Delphin <=> CoA + Delphinidin 3-glucoside 5-caffoyl-glucoside  (cytosol)
   Genes: 1242253_._4_._peg_._705

4. hydroxycinnamoyl-CoA:anthocyanidin 3,5-diglucoside 5-O-glucoside-6'''-O-hydroxycinnamoyltransferase, EC 2.3.1.153
   4-Coumaroyl-CoA + Delphin <=> CoA + Delphinidin 3-O-beta-D-glucoside 5-O-(6-coumaroyl-beta-D-glucoside)  (cytosol)
   Genes: 1242253_._4_._peg_._705

5. hydroxycinnamoyl-CoA:anthocyanidin 3,5-diglucoside 5-O-glucoside-6'''-O-hydroxycinnamoyltransferase, EC 2.3.1.153
   Caffeoyl-CoA + Pelargonin <=> CoA + Pelargonidin 3-glucoside 5-caffeoylglucoside  (cytosol)
   Genes: 1242253_._4_._peg_._705

6. hydroxycinnamoyl-CoA:anthocyanidin 3,5-diglucoside 5-O-glucoside-6'''-O-hydroxycinnamoyltransferase, EC 2.3.1.153
   4-Coumaroyl-CoA + Cyanin <=> CoA + Cyanidin 3-O-beta-D-glucoside 5-O-(6-coumaroyl-beta-D-glucoside)  (cytosol)
   Genes: 1242253_._4_._peg_._705